One subsystem of Model Exported from COBRA Toolbox (emilpaulitz/PCM), a genome-scale metabolic model of an organism or community that the file does not name: 40 reactions and 16 genes.

- adenylo-succinate → Adenosine 5-monophosphate + Fumarate in the chloroplast. N6-(1,2-dicarboxyethyl)AMP AMP-lyase (fumarate-forming) (EC 4.3.2.2), encoded by ATJea_1G41430.
- L-Arginine + 2 H+, proton + Fumarate → N-(L-Arginino)succinate in the chloroplast. 2-(Nomega-L-arginino)succinate arginine-lyase (fumarate-forming) (reversible) (EC 4.3.2.1), encoded by ATJea_5G19300.
- N-(L-Arginino)succinate → L-Arginine + 2 H+, proton + Fumarate in the chloroplast. 2-(Nomega-L-arginino)succinate arginine-lyase (fumarate-forming) (EC 4.3.2.1), encoded by ATJea_5G19300.
- NADH + alpha-Ketoglutarate, 2-Oxoglutarate + Glutamine + H+, proton → 2 Glutamate + NAD+ in the chloroplast. L-glutamate:NAD+ oxidoreductase (transaminating) (EC 1.4.1.14), encoded by ATJea_5G52320.
- H2O, water + Glutamate + NAD+ → NADH + alpha-Ketoglutarate, 2-Oxoglutarate + H+, proton + Ammonia in the chloroplast. L-glutamate:NAD+ oxidoreductase (deaminating), encoded by ATJea_5G52320. Imported from aragem model, gpr from Uniprot
- NADPH + alpha-Ketoglutarate, 2-Oxoglutarate + Glutamine + H+, proton → NADP+ + 2 Glutamate in the chloroplast. L-glutamate:NADP+ oxidoreductase (transaminating) (EC 1.4.1.13), encoded by ATJea_5G52320.
- Glutamate + H+, proton → 4-Aminobutanoate + CO2, carbon dioxide in the chloroplast. L-glutamate 1-carboxy-lyase (4-aminobutanoate-forming), no gene assigned. Evidence and GPR from Uniprot or BRENDA
- alpha-Ketoglutarate, 2-Oxoglutarate + H+, proton + 4-Aminobutanoate → Glutamate + Succinate semialdehyde in the chloroplast. 4-aminobutanoate:2-oxoglutarate aminotransferase, no gene assigned. Evidence and GPR from Uniprot or BRENDA
- Glutamate + Oxaloacetate → alpha-Ketoglutarate, 2-Oxoglutarate + Aspartate in the chloroplast. L-Aspartate:2-oxoglutarate aminotransferase (reversible) (EC 2.6.1.1), encoded by ATJea_2G21950.
- NADH + alpha-Ketoglutarate, 2-Oxoglutarate + H+, proton + Ammonia → H2O, water + Glutamate + NAD+ in the chloroplast. L-glutamate:NAD+ oxidoreductase (deaminating) (reversible), encoded by ATJea_5G52320. Imported from aragem model, gpr from Uniprot
- H2O, water + 2 Adenosine 5-triphosphate + CO2, carbon dioxide + Ammonia → 2 Adenosine 5-diphosphate + Orthophosphate + 3 H+, proton + Carbamoyl phosphate in the chloroplast. carbon-dioxide:ammonia ligase (ADP-forming,carbamate-phosphorylating), encoded by ATJea_1G36610. Imported from aragem model, gpr from Uniprot
- Aspartate + H+, proton → D-Aspartate in the chloroplast. aspartate racemase, no gene assigned. Evidence and GPR from Uniprot or BRENDA
- Glutamate + H+, proton + D-Glucosamine 6-phosphate → Glutamine + D-Fructose 6-phosphate in the chloroplast. L-glutamine:D-fructose-6-phosphate isomerase (deaminating); (reversible), no gene assigned. Evidence and GPR from Uniprot or BRENDA
- H2O, water + Glutamine → Glutamate + Ammonia in the chloroplast. L-glutamine amidohydrolase (EC 1.4.7.1, 2.6.1.85, 6.3.4.2, 6.3.5.5), encoded by ATJea_2G28100.
- Glutamate + Oxaloacetate → alpha-Ketoglutarate, 2-Oxoglutarate + Aspartate in the chloroplast. L-Aspartate:2-oxoglutarate aminotransferase (reversible) (EC 2.6.1.1), encoded by ATJea_4G38860.
- alpha-Ketoglutarate, 2-Oxoglutarate + Aspartate → Glutamate + Oxaloacetate in the chloroplast. L-Aspartate:2-oxoglutarate aminotransferase (EC 2.6.1.1), encoded by ATJea_2G21950.
- Diphosphate, Pyrophosphate + Glutamate + 5-phospho-beta-D-ribosylaminium → H2O, water + Glutamine + 5-Phosphoribosyl 1-pyrophosphate in the chloroplast. 5-phosphoribosylamine:diphosphate phospho-alpha-D-ribosyltransferase (glutamate-amidating) (EC 2.4.2.14), encoded by ATJea_2G16670.
- H2O, water + Glutamine → Glutamate + Ammonia in the chloroplast. L-glutamine amidohydrolase (EC 1.4.7.1, 2.6.1.85, 6.3.4.2, 6.3.5.5), encoded by ATJea_2G40170.
- Diphosphate, Pyrophosphate + Glutamate + 5-phospho-beta-D-ribosylaminium → H2O, water + Glutamine + 5-Phosphoribosyl 1-pyrophosphate in the chloroplast. 5-phosphoribosylamine:diphosphate phospho-alpha-D-ribosyltransferase (glutamate-amidating) (EC 2.4.2.14), encoded by ATJea_4G41760.
- H2O, water + Glutamine → Glutamate + Ammonia in the chloroplast. L-glutamine amidohydrolase (EC 1.4.7.1, 2.6.1.85, 6.3.4.2, 6.3.5.5), encoded by ATJea_5G13080.
- Diphosphate, Pyrophosphate + Glutamate + 5-phospho-beta-D-ribosylaminium → H2O, water + Glutamine + 5-Phosphoribosyl 1-pyrophosphate in the chloroplast. 5-phosphoribosylamine:diphosphate phospho-alpha-D-ribosyltransferase (glutamate-amidating) (EC 2.4.2.14), encoded by ATJea_4G45750.
- H2O, water + Glutamine → Glutamate + Ammonia in the chloroplast. L-glutamine amidohydrolase (EC 1.4.7.1, 2.6.1.85, 6.3.4.2, 6.3.5.5), encoded by ATJea_5G52320.
- Glutamate + Succinate semialdehyde → alpha-Ketoglutarate, 2-Oxoglutarate + H+, proton + 4-Aminobutanoate in the chloroplast. 4-aminobutanoate:2-oxoglutarate aminotransferase (reversible), no gene assigned. Evidence and GPR from Uniprot or BRENDA
- alpha-Ketoglutarate, 2-Oxoglutarate + Aspartate → Glutamate + Oxaloacetate in the chloroplast. L-Aspartate:2-oxoglutarate aminotransferase (EC 2.6.1.1), encoded by ATJea_4G38860.
- Oxaloacetate + L-Alanine → Pyruvate + Aspartate in the chloroplast. Asp aminotransferase (EC 2.6.1.12), encoded by ATJea_2G21950.
- Pyruvate + Aspartate → Oxaloacetate + L-Alanine in the chloroplast. Asp aminotransferase (reversible) (EC 2.6.1.12), encoded by ATJea_2G21950.
- Oxaloacetate + L-Alanine → Pyruvate + Aspartate in the chloroplast. Asp aminotransferase (EC 2.6.1.12), encoded by ATJea_4G38860.
- Pyruvate + Aspartate → Oxaloacetate + L-Alanine in the chloroplast. Asp aminotransferase (reversible) (EC 2.6.1.12), encoded by ATJea_4G38860.
- H2O, water + O2, oxygen + Aspartate → Hydrogen peroxide + Oxaloacetate + Ammonia in the chloroplast. L-Aspartic acid:oxygen oxidoreductase (deaminating) (EC 1.4.3.16), encoded by ATJea_5G22660.
- H2O, water + Adenosine 5-triphosphate + Aspartate + Glutamine → Adenosine 5-monophosphate + Diphosphate, Pyrophosphate + Glutamate + H+, proton + L-Asparagine in the chloroplast. L-aspartate:L-glutamine amido-ligase (AMP-forming) (EC 6.3.5.4), no gene assigned.
- H2O, water + L-Asparagine → Aspartate + Ammonia in the chloroplast. L-asparagine amidohydrolase, no gene assigned. Evidence and GPR from Uniprot or BRENDA
- Adenosine 5-triphosphate + Aspartate + L-Citrulline → Adenosine 5-monophosphate + Diphosphate, Pyrophosphate + N-(L-Arginino)succinate in the chloroplast. L-Citrulline:L-aspartate ligase (AMP-forming) (EC 6.3.4.5), encoded by ATJea_4G31660.
- H2O, water + 2-Oxoglutaramate → alpha-Ketoglutarate, 2-Oxoglutarate + H+, proton + Ammonia in the chloroplast. 2-oxoglutaramate amidohydrolase, encoded by ATJea_5G20340. Imported from aragem model, gpr from Uniprot
- H2O, water + 2-Oxosuccinamate → Oxaloacetate + H+, proton + Ammonia in the chloroplast. 2-oxosuccinamate amidohydrolase, encoded by ATJea_5G20340. Imported from aragem model, gpr from Uniprot
- H2O, water + Succinate semialdehyde + NAD+ → NADH + Succinate + H+, proton in the chloroplast. succinate-semialdehyde:NAD+ oxidoreductase, no gene assigned. Evidence and GPR from Uniprot or BRENDA
- H2O, water + Glutamine + 5-Phosphoribosyl 1-pyrophosphate → Diphosphate, Pyrophosphate + Glutamate + 5-phospho-beta-D-ribosylaminium in the chloroplast. 5-phosphoribosylamine:diphosphate phospho-alpha-D-ribosyltransferase (glutamate-amidating) (reversible) (EC 2.4.2.14), encoded by ATJea_2G16670.
- H2O, water + Glutamine + 5-Phosphoribosyl 1-pyrophosphate → Diphosphate, Pyrophosphate + Glutamate + 5-phospho-beta-D-ribosylaminium in the chloroplast. 5-phosphoribosylamine:diphosphate phospho-alpha-D-ribosyltransferase (glutamate-amidating) (reversible) (EC 2.4.2.14), encoded by ATJea_4G41760.
- H2O, water + Glutamine + 5-Phosphoribosyl 1-pyrophosphate → Diphosphate, Pyrophosphate + Glutamate + 5-phospho-beta-D-ribosylaminium in the chloroplast. 5-phosphoribosylamine:diphosphate phospho-alpha-D-ribosyltransferase (glutamate-amidating) (reversible) (EC 2.4.2.14), encoded by ATJea_4G45750.
- Glutamine + D-Fructose 6-phosphate → Glutamate + H+, proton + D-Glucosamine 6-phosphate in the chloroplast. L-glutamine:D-fructose-6-phosphate isomerase (deaminating);, no gene assigned. Evidence and GPR from Uniprot or BRENDA
- adenylo-succinate → Adenosine 5-monophosphate + Fumarate in the chloroplast. N6-(1,2-dicarboxyethyl)AMP AMP-lyase (fumarate-forming) (EC 4.3.2.2), encoded by ATJea_4G25610.

Genes: ATJea_5G52320, ATJea_1G36610, ATJea_2G28100, ATJea_2G40170, ATJea_5G13080, ATJea_5G20340, ATJea_2G21950, ATJea_4G38860, ATJea_5G22660, ATJea_2G16670, ATJea_4G41760, ATJea_4G45750, ATJea_1G41430, ATJea_4G25610, ATJea_5G19300, ATJea_4G31660

Subsystem: Alanine, aspartate and glutamate metabolism